AGORA2 Streptococcus pneumoniae PCS125219: genome-scale metabolic model of Streptococcus pneumoniae PCS125219 (version 2.01)
AGORA2 reconstructs the metabolism of human-associated microbes: drafts from KBase/ModelSEED refined with the DEMETER pipeline (Heinken et al. 2023, PMID 36658342).

The model has 1108 reactions, 951 metabolites and 644 genes. Metabolites by compartment: cytosol 808, extracellular space 143.

Subsystems (reactions, genes):
- Exchange/demand reaction: 156, 110
- Transport, extracellular: 141, 122
- Glycerophospholipid metabolism: 123, 15
- Fatty acid synthesis: 92, 3
- Nucleotide interconversion: 53, 24
- Cell wall biosynthesis: 52, 21
- Glycolysis/gluconeogenesis: 30, 30
- Folate metabolism: 23, 17
- Valine, leucine, and isoleucine metabolism: 22, 12
- Pyrimidine synthesis: 22, 15
- Ubiquinone and other terpenoid-quinone biosynthesis: 21, 1
- Methionine and cysteine metabolism: 20, 21
- Starch and sucrose metabolism: 20, 8
- Peptide metabolism: 18, 2
- Pentose phosphate pathway: 18, 18
- Pyruvate metabolism: 15, 19
- Arginine and proline metabolism: 14, 10
- Aminosugar metabolism: 13, 17
- Glycine, serine, alanine, and threonine metabolism: 12, 9
- Vitamin B12 metabolism: 11, 1
- CoA synthesis: 11, 8
- Purine synthesis: 11, 10
- Vitamin B2 metabolism: 11, 9
- Phenylalanine metabolism: 11, 14
- NAD metabolism: 11, 9
- Galactose metabolism: 10, 13
- Alanine and aspartate metabolism: 9, 11
- Terpenoid backbone biosynthesis: 9, 1
- Thiamine metabolism: 9, 12
- Lysine metabolism: 8, 7
- Tryptophan metabolism: 8, 11
- Plant polysaccharide degradation: 8, 1
- Purine catabolism: 7, 6
- Heme synthesis: 7, 2
- Pyrimidine catabolism: 7, 7
- Fructose and mannose metabolism: 7, 7
- Pentose and glucuronate interconversions: 6, 4
- Glutamate metabolism: 6, 4
- Glutathione metabolism: 5, 3
- Drug metabolism: 5, 3
- Squalene and cholesterol synthesis: 5, 5
- Vitamin B6 metabolism: 4, 5
- Nucleotide salvage pathway: 4, 4
- Reactions with no subsystem: 4, 5
- Urea cycle: 4, 2
- Tetrahydrobiopterin metabolism: 3, 2
- Cholesterol metabolism: 3, 2
- Hyaluronan metabolism: 3, 0
- Inositol phosphate metabolism: 3, 1
- Propanoate metabolism: 3, 4
- Glyoxylate and dicarboxylate metabolism: 3, 2
- Tyrosine metabolism: 3, 6
- Butanoate metabolism: 2, 5
- Fatty acid oxidation: 2, 3
- Nucleotide sugar metabolism: 2, 3
- tRNA Charging: 2, 1
- ROS detoxification: 2, 2
- Benzoate degradation: 1, 1
- Ascorbate and aldarate metabolism: 1, 1
- Beta-alanine metabolism: 1, 0
- Biotin metabolism: 1, 3
- Citric acid cycle: 1, 0
- Lipopolysaccharide biosynthesis: 1, 1
- Miscellaneous: 1, 1
- Biosynthesis of siderophore group nonribosomal peptides: 1, 1
- Oxidative phosphorylation: 1, 1
- Lipoate metabolism: 1, 1
- Others: 1, 2
- Sulfur metabolism: 1, 2
- Methane metabolism: 1, 0
- Unassigned: 1, 3